Metabolic pathways - Saccharophagus degradans (part 2 of 7)
KEGG pathway sde01100
Organism: Saccharophagus degradans (Prokaryotes > Bacteria > other Gammaproteobacteria > Saccharophagus)
Projected from a reference pathway through KEGG orthologs, so not all of it need apply to this organism.

De novo purine biosynthesis, PRPP + glutamine => IMP (module M00048, complete in this genome)
6) Aminoimidazole ribotide <=> 5-Carboxyamino-1-(5-phospho-D-ribosyl)imidazole. ATP + Aminoimidazole ribotide + HCO3- <=> ADP + Orthophosphate + 5-Carboxyamino-1-(5-phospho-D-ribosyl)imidazole (R07404, EC 6.3.4.18). Catalysed by 5-(carboxyamino)imidazole ribonucleotide synthase: Sde_2802.
7) 5-Carboxyamino-1-(5-phospho-D-ribosyl)imidazole <=> 1-(5-Phospho-D-ribosyl)-5-amino-4-imidazolecarboxylate (R07405, EC 5.4.99.18). Catalysed by 5-(carboxyamino)imidazole ribonucleotide mutase: Sde_2803.
8) 1-(5-Phospho-D-ribosyl)-5-amino-4-imidazolecarboxylate <=> 1-(5'-Phosphoribosyl)-5-amino-4-(N-succinocarboxamide)-imidazole. ATP + 1-(5-Phospho-D-ribosyl)-5-amino-4-imidazolecarboxylate + L-Aspartate <=> ADP + Orthophosphate + 1-(5'-Phosphoribosyl)-5-amino-4-(N-succinocarboxamide)-imidazole (R04591, EC 6.3.2.6). Catalysed by phosphoribosylaminoimidazole-succinocarboxamide synthase: Sde_0669.
9) 1-(5'-Phosphoribosyl)-5-amino-4-(N-succinocarboxamide)-imidazole <=> 1-(5'-Phosphoribosyl)-5-amino-4-imidazolecarboxamide. 1-(5'-Phosphoribosyl)-5-amino-4-(N-succinocarboxamide)-imidazole <=> Fumarate + 1-(5'-Phosphoribosyl)-5-amino-4-imidazolecarboxamide (R04559, EC 4.3.2.2). Catalysed by adenylosuccinate lyase: Sde_1675.
10) 1-(5'-Phosphoribosyl)-5-amino-4-imidazolecarboxamide <=> 1-(5'-Phosphoribosyl)-5-formamido-4-imidazolecarboxamide. 10-Formyltetrahydrofolate + 1-(5'-Phosphoribosyl)-5-amino-4-imidazolecarboxamide <=> Tetrahydrofolate + 1-(5'-Phosphoribosyl)-5-formamido-4-imidazolecarboxamide (R04560, EC 2.1.2.3). Catalysed by phosphoribosylaminoimidazolecarboxamide formyltransferase / IMP cyclohydrolase: Sde_0806.
11) 1-(5'-Phosphoribosyl)-5-formamido-4-imidazolecarboxamide <=> IMP. IMP + H2O <=> 1-(5'-Phosphoribosyl)-5-formamido-4-imidazolecarboxamide (R01127, EC 3.5.4.10). Catalysed by phosphoribosylaminoimidazolecarboxamide formyltransferase / IMP cyclohydrolase: Sde_0806.

Heme biosynthesis, plants and bacteria, glutamate => heme (module M00121, complete in this genome)
1) L-Glutamate <=> L-Glutamyl-tRNA(Glu). tRNA(Glu) + L-Glutamate + ATP <=> L-Glutamyl-tRNA(Glu) + Diphosphate + AMP (R05578, EC 6.1.1.17). Catalysed by glutamyl-tRNA synthetase: Sde_1496.
2) L-Glutamyl-tRNA(Glu) <=> (S)-4-Amino-5-oxopentanoate. L-Glutamyl-tRNA(Glu) + NADPH + H+ <=> (S)-4-Amino-5-oxopentanoate + tRNA(Glu) + NADP+ (R04109, EC 1.2.1.70). Catalysed by glutamyl-tRNA reductase: Sde_3252.
3) (S)-4-Amino-5-oxopentanoate <=> 5-Aminolevulinate. 5-Aminolevulinate <=> (S)-4-Amino-5-oxopentanoate (R02272, EC 5.4.3.8). Catalysed by glutamate-1-semialdehyde 2,1-aminomutase: Sde_0827.
4) 5-Aminolevulinate <=> Porphobilinogen. 2 5-Aminolevulinate <=> Porphobilinogen + 2 H2O (R00036, EC 4.2.1.24). Catalysed by porphobilinogen synthase: Sde_0654.
5) Porphobilinogen <=> Hydroxymethylbilane. 4 Porphobilinogen + H2O <=> Hydroxymethylbilane + 4 Ammonia (R00084, EC 2.5.1.61). Catalysed by hydroxymethylbilane synthase: Sde_3667.
6) Hydroxymethylbilane <=> Uroporphyrinogen III. Hydroxymethylbilane <=> Uroporphyrinogen III + H2O (R03165, EC 4.2.1.75). Catalysed by uroporphyrinogen-III synthase: Sde_3666.
7) Uroporphyrinogen III <=> Coproporphyrinogen III. Uroporphyrinogen III <=> Coproporphyrinogen III + 4 CO2 (R03197, EC 4.1.1.37). Catalysed by uroporphyrinogen decarboxylase: Sde_2681.
8) Coproporphyrinogen III <=> Protoporphyrinogen IX. Coproporphyrinogen III + Oxygen <=> Protoporphyrinogen IX + 2 CO2 + 2 H2O (R03220, EC 1.3.3.3). Catalysed by coproporphyrinogen III oxidase: Sde_0025. Alternatively: Coproporphyrinogen III + 2 S-Adenosyl-L-methionine <=> Protoporphyrinogen IX + 2 CO2 + 2 L-Methionine + 2 5'-Deoxyadenosine (R06895, EC 1.3.98.3). Catalysed by oxygen-independent coproporphyrinogen III oxidase: Sde_2483.
9) Protoporphyrinogen IX <=> Protoporphyrin. Protoporphyrinogen IX + 3 Acceptor <=> Protoporphyrin + 3 Reduced acceptor (R12605, EC 1.3.99.-). Catalysed by protoporphyrinogen IX oxidase: Sde_0831.
10) Protoporphyrin <=> Heme. Protoporphyrin + Fe2+ <=> Heme + 2 H+ (R00310, EC 4.98.1.1). Catalysed by protoporphyrin/coproporphyrin ferrochelatase: Sde_0129.

Glycolysis (Embden-Meyerhof pathway), glucose => pyruvate (module M00001, complete in this genome)
1) alpha-D-Glucose <=> alpha-D-Glucose 6-phosphate. ATP + alpha-D-Glucose <=> ADP + alpha-D-Glucose 6-phosphate (R01786, EC 2.7.1.2). Catalysed by glucokinase: Sde_1018.
2) alpha-D-Glucose 6-phosphate <=> D-Fructose 6-phosphate. Reaction R13199 (Sde_1006), as in step 9 of module M00004.
3) D-Fructose 6-phosphate <=> D-Fructose 1,6-bisphosphate. ATP + D-Fructose 6-phosphate <=> ADP + D-Fructose 1,6-bisphosphate (R00756, EC 2.7.1.11). Catalysed by ATP-dependent phosphofructokinase / diphosphate-dependent phosphofructokinase: Sde_0935.
4) D-Fructose 1,6-bisphosphate <=> Glycerone phosphate + D-Glyceraldehyde 3-phosphate (R01068, EC 4.1.2.13). Catalysed by fructose-bisphosphate aldolase, class II: Sde_1277, Sde_3279.
5) Glycerone phosphate <=> D-Glyceraldehyde 3-phosphate. D-Glyceraldehyde 3-phosphate <=> Glycerone phosphate (R01015, EC 5.3.1.1). Catalysed by triosephosphate isomerase (TIM): Sde_0693, Sde_2717, Sde_3277.
6) D-Glyceraldehyde 3-phosphate <=> 3-Phospho-D-glyceroyl phosphate. D-Glyceraldehyde 3-phosphate + Orthophosphate + NAD+ <=> 3-Phospho-D-glyceroyl phosphate + NADH + H+ (R01061, EC 1.2.1.12). Catalysed by glyceraldehyde 3-phosphate dehydrogenase (phosphorylating): Sde_1379.
7) 3-Phospho-D-glyceroyl phosphate <=> 3-Phospho-D-glycerate. ATP + 3-Phospho-D-glycerate <=> ADP + 3-Phospho-D-glyceroyl phosphate (R01512, EC 2.7.2.3). Catalysed by phosphoglycerate kinase: Sde_0473.
8) 3-Phospho-D-glycerate <=> 2-Phospho-D-glycerate. 2-Phospho-D-glycerate <=> 3-Phospho-D-glycerate (R01518, EC 5.4.2.11, 5.4.2.12). Catalysed by 2,3-bisphosphoglycerate-dependent phosphoglycerate mutase: Sde_2062; 2,3-bisphosphoglycerate-independent phosphoglycerate mutase: Sde_0494.
9) 2-Phospho-D-glycerate <=> Phosphoenolpyruvate. 2-Phospho-D-glycerate <=> Phosphoenolpyruvate + H2O (R00658, EC 4.2.1.11). Catalysed by enolase 1/2/3: Sde_1245.
10) Phosphoenolpyruvate <=> Pyruvate. ATP + Pyruvate <=> ADP + Phosphoenolpyruvate (R00200, EC 2.7.1.40). Catalysed by pyruvate kinase: Sde_1308.

Lysine biosynthesis, succinyl-DAP pathway, aspartate => lysine (module M00016, complete in this genome)
1) L-Aspartate <=> 4-Phospho-L-aspartate. ATP + L-Aspartate <=> ADP + 4-Phospho-L-aspartate (R00480, EC 2.7.2.4). Catalysed by aspartate kinase: Sde_1192, Sde_1300.
2) 4-Phospho-L-aspartate <=> L-Aspartate 4-semialdehyde. L-Aspartate 4-semialdehyde + Orthophosphate + NADP+ <=> 4-Phospho-L-aspartate + NADPH + H+ (R02291, EC 1.2.1.11). Catalysed by aspartate-semialdehyde dehydrogenase: Sde_2083.
3) L-Aspartate 4-semialdehyde <=> (2S,4S)-4-Hydroxy-2,3,4,5-tetrahydrodipicolinate. L-Aspartate 4-semialdehyde + Pyruvate <=> (2S,4S)-4-Hydroxy-2,3,4,5-tetrahydrodipicolinate + H2O (R10147, EC 4.3.3.7). Catalysed by 4-hydroxy-tetrahydrodipicolinate synthase: Sde_2622.
4) (2S,4S)-4-Hydroxy-2,3,4,5-tetrahydrodipicolinate <=> 2,3,4,5-Tetrahydrodipicolinate. 2,3,4,5-Tetrahydrodipicolinate + NAD+ + H2O <=> (2S,4S)-4-Hydroxy-2,3,4,5-tetrahydrodipicolinate + NADH + H+ (R04198, EC 1.17.1.8). Catalysed by 4-hydroxy-tetrahydrodipicolinate reductase: Sde_2730. Alternatively: 2,3,4,5-Tetrahydrodipicolinate + NADP+ + H2O <=> (2S,4S)-4-Hydroxy-2,3,4,5-tetrahydrodipicolinate + NADPH + H+ (R04199, EC 1.17.1.8). Catalysed by 4-hydroxy-tetrahydrodipicolinate reductase: Sde_2730.
5) 2,3,4,5-Tetrahydrodipicolinate <=> N-Succinyl-2-L-amino-6-oxoheptanedioate. Succinyl-CoA + 2,3,4,5-Tetrahydrodipicolinate + H2O <=> CoA + N-Succinyl-2-L-amino-6-oxoheptanedioate (R04365, EC 2.3.1.117). Catalysed by 2,3,4,5-tetrahydropyridine-2,6-dicarboxylate N-succinyltransferase: Sde_2606.
6) N-Succinyl-2-L-amino-6-oxoheptanedioate <=> N-Succinyl-LL-2,6-diaminoheptanedioate. N-Succinyl-LL-2,6-diaminoheptanedioate + 2-Oxoglutarate <=> N-Succinyl-2-L-amino-6-oxoheptanedioate + L-Glutamate (R04475, EC 2.6.1.17). Catalysed by acetylornithine/N-succinyldiaminopimelate aminotransferase: Sde_2440; N-succinyldiaminopimelate aminotransferase: Sde_2603.
7) N-Succinyl-LL-2,6-diaminoheptanedioate <=> LL-2,6-Diaminoheptanedioate. N-Succinyl-LL-2,6-diaminoheptanedioate + H2O <=> Succinate + LL-2,6-Diaminoheptanedioate (R02734, EC 3.5.1.18). Catalysed by succinyl-diaminopimelate desuccinylase: Sde_2607.
8) LL-2,6-Diaminoheptanedioate <=> meso-2,6-Diaminoheptanedioate (R02735, EC 5.1.1.7). Catalysed by diaminopimelate epimerase: Sde_0237.
9) meso-2,6-Diaminoheptanedioate <=> L-Lysine. meso-2,6-Diaminoheptanedioate <=> L-Lysine + CO2 (R00451, EC 4.1.1.20). Catalysed by diaminopimelate decarboxylase: Sde_0238.

Histidine biosynthesis, PRPP => histidine (module M00026, complete in this genome)
1) 5-Phospho-alpha-D-ribose 1-diphosphate <=> 1-(5-Phospho-D-ribosyl)-ATP. 1-(5-Phospho-D-ribosyl)-ATP + Diphosphate <=> ATP + 5-Phospho-alpha-D-ribose 1-diphosphate (R01071, EC 2.4.2.17). Catalysed by ATP phosphoribosyltransferase: Sde_3169; ATP phosphoribosyltransferase regulatory subunit: Sde_2662.
2) 1-(5-Phospho-D-ribosyl)-ATP <=> Phosphoribosyl-AMP. 1-(5-Phospho-D-ribosyl)-ATP + H2O <=> Phosphoribosyl-AMP + Diphosphate (R04035, EC 3.6.1.31). Catalysed by phosphoribosyl-ATP pyrophosphohydrolase: Sde_3223.
3) Phosphoribosyl-AMP <=> 5-(5-Phospho-D-ribosylaminoformimino)-1-(5-phosphoribosyl)-imidazole-4-carboxamide. Phosphoribosyl-AMP + H2O <=> 5-(5-Phospho-D-ribosylaminoformimino)-1-(5-phosphoribosyl)-imidazole-4-carboxamide (R04037, EC 3.5.4.19). Catalysed by phosphoribosyl-AMP cyclohydrolase: Sde_3222.
4) 5-(5-Phospho-D-ribosylaminoformimino)-1-(5-phosphoribosyl)-imidazole-4-carboxamide <=> N-(5'-Phospho-D-1'-ribulosylformimino)-5-amino-1-(5''-phospho-D-ribosyl)-4-imidazolecarboxamide (R04640, EC 5.3.1.16). Catalysed by phosphoribosylformimino-5-aminoimidazole carboxamide ribotide isomerase: Sde_0489.
5) N-(5'-Phospho-D-1'-ribulosylformimino)-5-amino-1-(5''-phospho-D-ribosyl)-4-imidazolecarboxamide <=> D-erythro-1-(Imidazol-4-yl)glycerol 3-phosphate. N-(5'-Phospho-D-1'-ribulosylformimino)-5-amino-1-(5''-phospho-D-ribosyl)-4-imidazolecarboxamide + L-Glutamine <=> D-erythro-1-(Imidazol-4-yl)glycerol 3-phosphate + 1-(5'-Phosphoribosyl)-5-amino-4-imidazolecarboxamide + L-Glutamate (R04558, EC 4.3.2.10). Catalysed by imidazole glycerol-phosphate synthase subunit HisF: Sde_0490; imidazole glycerol-phosphate synthase subunit HisH: Sde_0488.
6) D-erythro-1-(Imidazol-4-yl)glycerol 3-phosphate <=> 3-(Imidazol-4-yl)-2-oxopropyl phosphate. D-erythro-1-(Imidazol-4-yl)glycerol 3-phosphate <=> 3-(Imidazol-4-yl)-2-oxopropyl phosphate + H2O (R03457, EC 4.2.1.19). Catalysed by imidazoleglycerol-phosphate dehydratase: Sde_0487.
7) 3-(Imidazol-4-yl)-2-oxopropyl phosphate <=> L-Histidinol phosphate. L-Histidinol phosphate + 2-Oxoglutarate <=> 3-(Imidazol-4-yl)-2-oxopropyl phosphate + L-Glutamate (R03243, EC 2.6.1.9). Catalysed by histidinol-phosphate aminotransferase: Sde_1012.
8) L-Histidinol phosphate <=> L-Histidinol. Reaction R03013. No gene is listed for this step.
9) L-Histidinol <=> L-Histidinal. L-Histidinol + NAD+ <=> L-Histidinal + NADH + H+ (R03012, EC 1.1.1.23). Catalysed by histidinol dehydrogenase: Sde_3168.
10) L-Histidinal <=> L-Histidine. L-Histidinal + H2O + NAD+ <=> L-Histidine + NADH + H+ (R01163, EC 1.1.1.23). Catalysed by histidinol dehydrogenase: Sde_3168.

Ubiquinone biosynthesis, prokaryotes, chorismate (+ polyprenyl-PP) => ubiquinol (module M00117, complete in this genome)
1) Chorismate <=> 4-Hydroxybenzoate. 4-Hydroxybenzoate + Pyruvate <=> Chorismate (R01302, EC 4.1.3.40). Catalysed by chorismate lyase: Sde_3289.
2) 4-Hydroxybenzoate + all-trans-Polyprenyl diphosphate <=> 4-Hydroxy-3-polyprenylbenzoate. all-trans-Polyprenyl diphosphate + 4-Hydroxybenzoate <=> 4-Hydroxy-3-polyprenylbenzoate + Diphosphate (R05000, EC 2.5.1.39). Catalysed by 4-hydroxybenzoate polyprenyltransferase: Sde_3837.
3) 4-Hydroxy-3-polyprenylbenzoate <=> 2-Polyprenylphenol. 2-Polyprenylphenol + CO2 <=> 4-Hydroxy-3-polyprenylbenzoate (R04985, EC 4.1.1.98). Catalysed by 4-hydroxy-3-polyprenylbenzoate decarboxylase: Sde_3657; flavin prenyltransferase: Sde_3360.
4) 2-Polyprenylphenol <=> 2-Polyprenyl-6-hydroxyphenol. 2-Polyprenylphenol + NADPH + H+ + Oxygen <=> 2-Polyprenyl-6-hydroxyphenol + NADP+ + H2O (R08768, EC 1.14.13.240). Catalysed by 2-polyprenylphenol 6-hydroxylase: Sde_3511.
5) 2-Polyprenyl-6-hydroxyphenol <=> 2-Polyprenyl-6-methoxyphenol. 2-Polyprenyl-6-hydroxyphenol + S-Adenosyl-L-methionine <=> 2-Polyprenyl-6-methoxyphenol + S-Adenosyl-L-homocysteine (R08769, EC 2.1.1.222). Catalysed by 2-polyprenyl-6-hydroxyphenyl methylase / 3-demethylubiquinone-9 3-methyltransferase: Sde_2150.
6) 2-Polyprenyl-6-methoxyphenol <=> 2-Methoxy-6-all-trans-polyprenyl-1,4-benzoquinol. 2-Polyprenyl-6-methoxyphenol + Oxygen <=> 2-Methoxy-6-all-trans-polyprenyl-1,4-benzoquinol + H2O (R12658, EC 1.14.13.-). Catalysed by 2-octaprenyl-6-methoxyphenol hydroxylase: Sde_3512.
7) 2-Methoxy-6-all-trans-polyprenyl-1,4-benzoquinol <=> 5-Methoxy-2-methyl-3-(all-trans-polyprenyl)benzene-1,4-diol. S-Adenosyl-L-methionine + 2-Methoxy-6-all-trans-polyprenyl-1,4-benzoquinol <=> S-Adenosyl-L-homocysteine + 5-Methoxy-2-methyl-3-(all-trans-polyprenyl)benzene-1,4-diol (R09737, EC 2.1.1.201). Catalysed by demethylmenaquinone methyltransferase / 2-methoxy-6-polyprenyl-1,4-benzoquinol methylase: Sde_2700.
8) 5-Methoxy-2-methyl-3-(all-trans-polyprenyl)benzene-1,4-diol <=> 3-Demethylubiquinol. 5-Methoxy-2-methyl-3-(all-trans-polyprenyl)benzene-1,4-diol + Reduced acceptor + Oxygen <=> 3-Demethylubiquinol + Acceptor + H2O (R12067, EC 1.14.99.60). Catalysed by 3-demethoxyubiquinol 3-hydroxylase: Sde_0758.
9) 3-Demethylubiquinol <=> Ubiquinol. S-Adenosyl-L-methionine + 3-Demethylubiquinol <=> S-Adenosyl-L-homocysteine + Ubiquinol (R12657, EC 2.1.1.64). Catalysed by 2-polyprenyl-6-hydroxyphenyl methylase / 3-demethylubiquinone-9 3-methyltransferase: Sde_2150.

Deoxyribonucleotide biosynthesis, ADP/GDP/CDP/UDP => dATP/dGTP/dCTP/dUTP (module M00053, complete in this genome)
1) ADP <=> dADP. dADP + Thioredoxin disulfide + H2O <=> Thioredoxin + ADP (R02017, EC 1.17.4.1). Catalysed by ribonucleoside-diphosphate reductase alpha chain: nrdA (Sde_2458); ribonucleoside-diphosphate reductase beta chain: nrdB1 (Sde_2459), nrdB2 (Sde_3460).
2) dADP <=> dATP. ATP + dADP <=> ADP + dATP (R01137, EC 2.7.4.6). Catalysed by nucleoside-diphosphate kinase: Sde_1430.
3) New starting compound: GDP <=> dGDP. dGDP + Thioredoxin disulfide + H2O <=> GDP + Thioredoxin (R02019, EC 1.17.4.1). Catalysed by ribonucleoside-diphosphate reductase alpha chain: nrdA; ribonucleoside-diphosphate reductase beta chain: nrdB1, nrdB2.
4) dGDP <=> dGTP. ATP + dGDP <=> ADP + dGTP (R01857, EC 2.7.4.6). Catalysed by nucleoside-diphosphate kinase: Sde_1430.
5) New starting compound: CDP <=> dCDP. dCDP + Thioredoxin disulfide + H2O <=> Thioredoxin + CDP (R02024, EC 1.17.4.1). Catalysed by ribonucleoside-diphosphate reductase alpha chain: nrdA; ribonucleoside-diphosphate reductase beta chain: nrdB1, nrdB2.
6) dCDP <=> dCTP. ATP + dCDP <=> ADP + dCTP (R02326, EC 2.7.4.6). Catalysed by nucleoside-diphosphate kinase: Sde_1430.
7) New starting compound: UDP <=> dUDP. dUDP + Thioredoxin disulfide + H2O <=> Thioredoxin + UDP (R02018, EC 1.17.4.1). Catalysed by ribonucleoside-diphosphate reductase alpha chain: nrdA; ribonucleoside-diphosphate reductase beta chain: nrdB1, nrdB2.
8) dUDP <=> dUTP. ATP + dUDP <=> ADP + dUTP (R02331, EC 2.7.4.6). Catalysed by nucleoside-diphosphate kinase: Sde_1430.

Gluconeogenesis, oxaloacetate => fructose-6P (module M00003, complete in this genome)
1) Oxaloacetate <=> Phosphoenolpyruvate. ATP + Oxaloacetate <=> ADP + Phosphoenolpyruvate + CO2 (R00341, EC 4.1.1.49). Catalysed by phosphoenolpyruvate carboxykinase (ATP): Sde_0992.
2) Phosphoenolpyruvate <=> 2-Phospho-D-glycerate. Reaction R00658 (Sde_1245), as in step 9 of module M00001.
3) 2-Phospho-D-glycerate <=> 3-Phospho-D-glycerate. Reaction R01518 (Sde_2062, Sde_0494), as in step 8 of module M00001.
4) 3-Phospho-D-glycerate <=> 3-Phospho-D-glyceroyl phosphate. Reaction R01512 (Sde_0473), as in step 7 of module M00001.
5) 3-Phospho-D-glyceroyl phosphate <=> D-Glyceraldehyde 3-phosphate. Reaction R01061 (Sde_1379), as in step 6 of module M00001.
6) D-Glyceraldehyde 3-phosphate <=> Glycerone phosphate. Reaction R01015 (Sde_0693, Sde_2717, Sde_3277), as in step 5 of module M00001.
7) Glycerone phosphate + D-Glyceraldehyde 3-phosphate <=> D-Fructose 1,6-bisphosphate. Reaction R01068 (Sde_1277, Sde_3279), as in step 4 of module M00001.
8) D-Fructose 1,6-bisphosphate <=> D-Fructose 6-phosphate. D-Fructose 1,6-bisphosphate + H2O <=> D-Fructose 6-phosphate + Orthophosphate (R00762, EC 3.1.3.11). Catalysed by fructose-1,6-bisphosphatase I: Sde_1278; fructose-1,6-bisphosphatase III: Sde_3278.

Siroheme biosynthesis, glutamyl-tRNA => siroheme (module M00846, complete in this genome)
1) L-Glutamyl-tRNA(Glu) <=> (S)-4-Amino-5-oxopentanoate. Reaction R04109 (Sde_3252), as in step 2 of module M00121.
2) (S)-4-Amino-5-oxopentanoate <=> 5-Aminolevulinate. Reaction R02272 (Sde_0827), as in step 3 of module M00121.
3) 5-Aminolevulinate <=> Porphobilinogen. Reaction R00036 (Sde_0654), as in step 4 of module M00121.
4) Porphobilinogen <=> Hydroxymethylbilane. Reaction R00084 (Sde_3667), as in step 5 of module M00121.
5) Hydroxymethylbilane <=> Uroporphyrinogen III. Reaction R03165 (Sde_3666), as in step 6 of module M00121.
6) Uroporphyrinogen III <=> Precorrin 2. 2 S-Adenosyl-L-methionine + Uroporphyrinogen III <=> 2 S-Adenosyl-L-homocysteine + Precorrin 2 (R03194, EC 2.1.1.107). Catalysed by uroporphyrin-III C-methyltransferase / precorrin-2 dehydrogenase / sirohydrochlorin ferrochelatase: Sde_1698; uroporphyrin-III C-methyltransferase: Sde_2356; uroporphyrin-III C-methyltransferase: Sde_3665.
7) Precorrin 2 <=> Sirohydrochlorin. Precorrin 2 + NAD+ <=> Sirohydrochlorin + NADH + H+ (R03947, EC 1.3.1.76). Catalysed by uroporphyrin-III C-methyltransferase / precorrin-2 dehydrogenase / sirohydrochlorin ferrochelatase: Sde_1698.
8) Sirohydrochlorin <=> Siroheme. Siroheme + 2 H+ <=> Fe2+ + Sirohydrochlorin (R02864, EC 4.99.1.4). Catalysed by uroporphyrin-III C-methyltransferase / precorrin-2 dehydrogenase / sirohydrochlorin ferrochelatase: Sde_1698.

Shikimate pathway, phosphoenolpyruvate + erythrose-4P => chorismate (module M00022, complete in this genome)
1) Phosphoenolpyruvate + D-Erythrose 4-phosphate <=> 2-Dehydro-3-deoxy-D-arabino-heptonate 7-phosphate. Phosphoenolpyruvate + D-Erythrose 4-phosphate + H2O <=> 2-Dehydro-3-deoxy-D-arabino-heptonate 7-phosphate + Orthophosphate (R01826, EC 2.5.1.54). Catalysed by 3-deoxy-7-phosphoheptulonate synthase: Sde_2007.
2) 2-Dehydro-3-deoxy-D-arabino-heptonate 7-phosphate <=> 3-Dehydroquinate. 2-Dehydro-3-deoxy-D-arabino-heptonate 7-phosphate <=> 3-Dehydroquinate + Orthophosphate (R03083, EC 4.2.3.4). Catalysed by 3-dehydroquinate synthase: Sde_2685.
3) 3-Dehydroquinate <=> 3-Dehydroshikimate. 3-Dehydroquinate <=> 3-Dehydroshikimate + H2O (R03084, EC 4.2.1.10). Catalysed by 3-dehydroquinate dehydratase II: Sde_0813.
4) 3-Dehydroshikimate <=> Shikimate. Shikimate + NADP+ <=> 3-Dehydroshikimate + NADPH + H+ (R02413, EC 1.1.1.25). Catalysed by shikimate dehydrogenase: Sde_0026.
5) Shikimate <=> Shikimate 3-phosphate. ATP + Shikimate <=> ADP + Shikimate 3-phosphate (R02412, EC 2.7.1.71). Catalysed by shikimate kinase: Sde_1230, Sde_2686.
6) Shikimate 3-phosphate <=> 5-O-(1-Carboxyvinyl)-3-phosphoshikimate. Phosphoenolpyruvate + Shikimate 3-phosphate <=> Orthophosphate + 5-O-(1-Carboxyvinyl)-3-phosphoshikimate (R03460, EC 2.5.1.19). Catalysed by cyclohexadieny/prephenate dehydrogenase / 3-phosphoshikimate 1-carboxyvinyltransferase: Sde_2146.
7) 5-O-(1-Carboxyvinyl)-3-phosphoshikimate <=> Chorismate. 5-O-(1-Carboxyvinyl)-3-phosphoshikimate <=> Chorismate + Orthophosphate (R01714, EC 4.2.3.5). Catalysed by chorismate synthase: Sde_2091.

UDP-MurNAc biosynthesis, Fru-6P => UDP-MurNAc (module M00995, complete in this genome)
1) D-Fructose 6-phosphate <=> D-Glucosamine 6-phosphate. L-Glutamine + D-Fructose 6-phosphate <=> L-Glutamate + D-Glucosamine 6-phosphate (R00768, EC 2.6.1.16). Catalysed by glutamine---fructose-6-phosphate transaminase (isomerizing): Sde_3041, Sde_3948.
2) D-Glucosamine 6-phosphate <=> alpha-D-Glucosamine 1-phosphate. alpha-D-Glucosamine 1-phosphate <=> D-Glucosamine 6-phosphate (R02060, EC 5.4.2.10). Catalysed by phosphoglucosamine mutase: Sde_2718.
3) alpha-D-Glucosamine 1-phosphate <=> N-Acetyl-alpha-D-glucosamine 1-phosphate. Acetyl-CoA + alpha-D-Glucosamine 1-phosphate <=> CoA + N-Acetyl-alpha-D-glucosamine 1-phosphate (R05332, EC 2.3.1.157). Catalysed by bifunctional UDP-N-acetylglucosamine pyrophosphorylase / glucosamine-1-phosphate N-acetyltransferase: Sde_3959.
4) N-Acetyl-alpha-D-glucosamine 1-phosphate <=> UDP-N-acetyl-alpha-D-glucosamine. UTP + N-Acetyl-alpha-D-glucosamine 1-phosphate <=> Diphosphate + UDP-N-acetyl-alpha-D-glucosamine (R00416, EC 2.7.7.23). Catalysed by bifunctional UDP-N-acetylglucosamine pyrophosphorylase / glucosamine-1-phosphate N-acetyltransferase: Sde_3959.
5) UDP-N-acetyl-alpha-D-glucosamine <=> UDP-N-acetyl-3-(1-carboxyvinyl)-D-glucosamine. Phosphoenolpyruvate + UDP-N-acetyl-alpha-D-glucosamine <=> UDP-N-acetyl-3-(1-carboxyvinyl)-D-glucosamine + Orthophosphate (R00660, EC 2.5.1.7). Catalysed by UDP-N-acetylglucosamine 1-carboxyvinyltransferase: Sde_3170.
6) UDP-N-acetyl-3-(1-carboxyvinyl)-D-glucosamine <=> UDP-N-acetylmuramate. UDP-N-acetylmuramate + NAD+ <=> UDP-N-acetyl-3-(1-carboxyvinyl)-D-glucosamine + NADH + H+ (R03191, EC 1.3.1.98). Catalysed by UDP-N-acetylmuramate dehydrogenase: Sde_2056. Alternatively: UDP-N-acetylmuramate + NADP+ <=> UDP-N-acetyl-3-(1-carboxyvinyl)-D-glucosamine + NADPH + H+ (R03192, EC 1.3.1.98). Catalysed by UDP-N-acetylmuramate dehydrogenase: Sde_2056.

Tryptophan biosynthesis, chorismate => tryptophan (module M00023, complete in this genome)
1) Chorismate <=> Anthranilate. Chorismate + Ammonia <=> Anthranilate + Pyruvate + H2O (R00985, EC 4.1.3.27). Catalysed by anthranilate synthase component I: Sde_0747; anthranilate synthase component II: Sde_0752. Alternatively: Chorismate + L-Glutamine <=> Anthranilate + Pyruvate + L-Glutamate (R00986, EC 4.1.3.27). Catalysed by anthranilate synthase component I: Sde_0747; anthranilate synthase component II: Sde_0752.
2) Anthranilate <=> N-(5-Phospho-D-ribosyl)anthranilate. N-(5-Phospho-D-ribosyl)anthranilate + Diphosphate <=> Anthranilate + 5-Phospho-alpha-D-ribose 1-diphosphate (R01073, EC 2.4.2.18). Catalysed by anthranilate phosphoribosyltransferase: Sde_0753.
3) N-(5-Phospho-D-ribosyl)anthranilate <=> 1-(2-Carboxyphenylamino)-1-deoxy-D-ribulose 5-phosphate (R03509, EC 5.3.1.24). Catalysed by phosphoribosylanthranilate isomerase: Sde_2080.
4) 1-(2-Carboxyphenylamino)-1-deoxy-D-ribulose 5-phosphate <=> Indoleglycerol phosphate. 1-(2-Carboxyphenylamino)-1-deoxy-D-ribulose 5-phosphate <=> Indoleglycerol phosphate + CO2 + H2O (R03508, EC 4.1.1.48). Catalysed by indole-3-glycerol phosphate synthase: Sde_0754.
5) Indoleglycerol phosphate <=> L-Tryptophan. L-Serine + Indoleglycerol phosphate <=> L-Tryptophan + D-Glyceraldehyde 3-phosphate + H2O (R02722, EC 4.2.1.20). Catalysed by tryptophan synthase alpha chain: Sde_2078; tryptophan synthase beta chain: Sde_2079.

Ornithine biosynthesis, glutamate => ornithine (module M00028, complete in this genome)
1) L-Glutamate <=> N-Acetyl-L-glutamate. Acetyl-CoA + L-Glutamate <=> CoA + N-Acetyl-L-glutamate (R00259, EC 2.3.1.1). Catalysed by glutamate N-acetyltransferase / amino-acid N-acetyltransferase: Sde_0857; amino-acid N-acetyltransferase: Sde_0360.
2) N-Acetyl-L-glutamate <=> N-Acetyl-L-glutamate 5-phosphate. ATP + N-Acetyl-L-glutamate <=> ADP + N-Acetyl-L-glutamate 5-phosphate (R02649, EC 2.7.2.8). Catalysed by acetylglutamate kinase: Sde_3675.
3) N-Acetyl-L-glutamate 5-phosphate <=> N-Acetyl-L-glutamate 5-semialdehyde. N-Acetyl-L-glutamate 5-semialdehyde + Orthophosphate + NADP+ <=> N-Acetyl-L-glutamate 5-phosphate + NADPH + H+ (R03443, EC 1.2.1.38). Catalysed by N-acetyl-gamma-glutamyl-phosphate reductase: Sde_0833.
4) N-Acetyl-L-glutamate 5-semialdehyde <=> N-Acetylornithine. N-Acetylornithine + 2-Oxoglutarate <=> N-Acetyl-L-glutamate 5-semialdehyde + L-Glutamate (R02283, EC 2.6.1.11). Catalysed by acetylornithine/N-succinyldiaminopimelate aminotransferase: Sde_2440.
5) N-Acetylornithine <=> L-Ornithine. N-Acetylornithine + H2O <=> Acetate + L-Ornithine (R00669, EC 3.5.1.16). Catalysed by acetylornithine deacetylase: Sde_0363. Alternatively: N-Acetylornithine + L-Glutamate <=> L-Ornithine + N-Acetyl-L-glutamate (R02282, EC 2.3.1.35). Catalysed by glutamate N-acetyltransferase / amino-acid N-acetyltransferase: Sde_0857.

Threonine biosynthesis, aspartate => homoserine => threonine (module M00018, complete in this genome)
1) L-Aspartate <=> 4-Phospho-L-aspartate. Reaction R00480 (Sde_1192, Sde_1300), as in step 1 of module M00016.
2) 4-Phospho-L-aspartate <=> L-Aspartate 4-semialdehyde. Reaction R02291 (Sde_2083), as in step 2 of module M00016.
3) L-Aspartate 4-semialdehyde <=> L-Homoserine. L-Homoserine + NAD+ <=> L-Aspartate 4-semialdehyde + NADH + H+ (R01773, EC 1.1.1.3). Catalysed by homoserine dehydrogenase: Sde_1209. Alternatively: L-Homoserine + NADP+ <=> L-Aspartate 4-semialdehyde + NADPH + H+ (R01775, EC 1.1.1.3). Catalysed by homoserine dehydrogenase: Sde_1209.
4) L-Homoserine <=> O-Phospho-L-homoserine. ATP + L-Homoserine <=> ADP + O-Phospho-L-homoserine (R01771, EC 2.7.1.39). Catalysed by phosphoserine / homoserine phosphotransferase: Sde_1670.
5) O-Phospho-L-homoserine <=> L-Threonine. O-Phospho-L-homoserine + H2O <=> L-Threonine + Orthophosphate (R01466, EC 4.2.3.1). Catalysed by threonine synthase: Sde_1210.

Guanine ribonucleotide biosynthesis, IMP => GDP,GTP (module M00050, complete in this genome)
1) IMP <=> Xanthosine 5'-phosphate. IMP + NAD+ + H2O <=> Xanthosine 5'-phosphate + NADH + H+ (R01130, EC 1.1.1.205). Catalysed by IMP dehydrogenase: Sde_1459.
2) Xanthosine 5'-phosphate <=> GMP. ATP + Xanthosine 5'-phosphate + Ammonia <=> AMP + Diphosphate + GMP (R01230, EC 6.3.5.2). Catalysed by GMP synthase (glutamine-hydrolysing): Sde_1460. Alternatively: ATP + Xanthosine 5'-phosphate + L-Glutamine + H2O <=> AMP + Diphosphate + GMP + L-Glutamate (R01231, EC 6.3.5.2). Catalysed by GMP synthase (glutamine-hydrolysing): Sde_1460.
3) GMP <=> GDP. ATP + GMP <=> ADP + GDP (R00332, EC 2.7.4.8). Catalysed by guanylate kinase: Sde_3695.
4) GDP <=> GTP. ATP + GDP <=> ADP + GTP (R00330, EC 2.7.4.6). Catalysed by nucleoside-diphosphate kinase: Sde_1430.

Pyrimidine ribonucleotide biosynthesis, UMP => UDP/UTP,CDP/CTP (module M00052, complete in this genome)
1) UMP <=> UDP. ATP + UMP <=> ADP + UDP (R00158, EC 2.7.4.22). Catalysed by uridylate kinase: Sde_2595.
2) UDP <=> UTP. ATP + UDP <=> ADP + UTP (R00156, EC 2.7.4.6). Catalysed by nucleoside-diphosphate kinase: Sde_1430.
3) UTP <=> CTP. ATP + UTP + Ammonia <=> ADP + Orthophosphate + CTP (R00571, EC 6.3.4.2). Catalysed by CTP synthase: Sde_1243. Alternatively: ATP + UTP + L-Glutamine + H2O <=> ADP + Orthophosphate + CTP + L-Glutamate (R00573, EC 6.3.4.2). Catalysed by CTP synthase: Sde_1243.
4) CTP <=> CDP. ATP + CDP <=> ADP + CTP (R00570, EC 2.7.4.6). Catalysed by nucleoside-diphosphate kinase: Sde_1430.

Ectoine biosynthesis, aspartate => ectoine (module M00033, complete in this genome)
1) L-Aspartate <=> 4-Phospho-L-aspartate. Reaction R00480 (Sde_1192, Sde_1300), as in step 1 of module M00016.
2) 4-Phospho-L-aspartate <=> L-Aspartate 4-semialdehyde. Reaction R02291 (Sde_2083), as in step 2 of module M00016.
3) L-Aspartate 4-semialdehyde <=> L-2,4-Diaminobutanoate. L-Glutamate + L-Aspartate 4-semialdehyde <=> 2-Oxoglutarate + L-2,4-Diaminobutanoate (R06977, EC 2.6.1.76). Catalysed by diaminobutyrate-2-oxoglutarate transaminase: Sde_1190, Sde_1644.
4) L-2,4-Diaminobutanoate <=> N(gamma)-Acetyldiaminobutyrate. L-2,4-Diaminobutanoate + Acetyl-CoA <=> N(gamma)-Acetyldiaminobutyrate + CoA (R06978, EC 2.3.1.178). Catalysed by L-2,4-diaminobutyric acid acetyltransferase: Sde_1189.
5) N(gamma)-Acetyldiaminobutyrate <=> Ectoine. N(gamma)-Acetyldiaminobutyrate <=> H2O + Ectoine (R06979, EC 4.2.1.108). Catalysed by L-ectoine synthase: Sde_1191.

Glucuronate degradation, glucuronate => pyruvate + glyceraldehyde-3P (module M00061, complete in this genome)
1) D-Glucuronate <=> D-Fructuronate (R01482, EC 5.3.1.12). Catalysed by glucuronate isomerase: Sde_0940, Sde_1272.
2) D-Fructuronate <=> D-Mannonate. D-Mannonate + NAD+ <=> D-Fructuronate + NADH + H+ (R02454, EC 1.1.1.57). Catalysed by fructuronate reductase: Sde_0941.
3) D-Mannonate <=> 2-Dehydro-3-deoxy-D-gluconate. D-Mannonate <=> 2-Dehydro-3-deoxy-D-gluconate + H2O (R05606, EC 4.2.1.8). Catalysed by mannonate dehydratase: Sde_1273, Sde_1891; mannonate dehydratase: Sde_1064.
4) 2-Dehydro-3-deoxy-D-gluconate <=> 2-Dehydro-3-deoxy-6-phospho-D-gluconate. ATP + 2-Dehydro-3-deoxy-D-gluconate <=> ADP + 2-Dehydro-3-deoxy-6-phospho-D-gluconate (R01541, EC 2.7.1.45). Catalysed by 2-dehydro-3-deoxygluconokinase: Sde_0939, Sde_1269, Sde_2656, Sde_3280.
5) 2-Dehydro-3-deoxy-6-phospho-D-gluconate <=> Pyruvate + D-Glyceraldehyde 3-phosphate. 2-Dehydro-3-deoxy-6-phospho-D-gluconate <=> D-Glyceraldehyde 3-phosphate + Pyruvate (R05605, EC 4.1.2.14). Catalysed by 2-dehydro-3-deoxyphosphogluconate aldolase / (4S)-4-hydroxy-2-oxoglutarate aldolase: Sde_1382.

NAD biosynthesis, aspartate => quinolinate => NAD (module M00115, complete in this genome)
1) L-Aspartate <=> Iminoaspartate. L-Aspartate + Oxygen <=> Iminoaspartate + Hydrogen peroxide (R00481, EC 1.4.3.16). Catalysed by L-aspartate oxidase: Sde_2252.
